ah1.chip7.200301_constrained (YahyaFarooqi/AntiGEM), a genome-scale metabolic model of Bacillus subtilis subsp. subtilis str. 168: subsystems with one or two reactions
The model file names no subsystems; reactions are grouped by the subsystem or pathway that their identifiers have in BiGG, VMH, KEGG or MetaCyc, so a group may be only a fragment of its pathway.

- 2-Oxoglutarate + H+ + Isochorismate → 2-Succinyl-6-hydroxy-2,4-cyclohexadiene-1-carboxylate + CO2 + Pyruvate in the cytosol. 2 succinyl 6 hydroxy 2 4 cyclohexadiene 1 carboxylate synthase (EC 4.1.1.71, 4.2.99.20, 2.5.1.64, 2.2.1.9, 4.1.3.-), encoded by menD.
Subsystem: Ubiquinone and other terpenoid-quinone biosynthesis

- Formate + NAD+ → CO2 + NADH in the cytosol. Formate dehydrogenase (EC 1.2.1.2), encoded by (fdhD and yjgC) or (fdhD and yrhE) or (fdhD and yoaE).
Subsystem: Methane metabolism

- D-Fructose 1-phosphate → Dihydroxyacetone phosphate + D-Glyceraldehyde in the cytosol. D Fructose 1 phosphate D glyceraldehyde 3 phosphate lyase (EC 4.1.2.13), encoded by fbaA or iolJ. Closed in the default model.
Subsystem: Fructose and mannose metabolism

- Acetyl-CoA + Phosphate → Acetyl phosphate + CoA in the cytosol. Phosphotransacetylase (EC 2.3.1.8), encoded by pta.
- Acetyl phosphate + ADP → Acetate + ATP in the cytosol. Acetate kinase (EC 2.7.2.15, 2.7.2.1), encoded by ackA.
Subsystem: Pyruvate metabolism

- (S)-2-Acetolactate + H+ → R Acetoin + CO2 in the cytosol. Acetolactate decarboxylase (EC 4.1.1.5), encoded by alsD.
Subsystem: Carbohydrate Metabolism

- Adenosine 5'-phosphosulfate + Reduced thioredoxin → AMP + 2 H+ + Sulfite + Oxidized thioredoxin in the cytosol. Adenosine 5'-phosphosulfate reductase; (EC 1.8.4.10), encoded by cysH.
Subsystem: Sulfur metabolism

- R Acetoin + CoA + NAD+ → Acetaldehyde + Acetyl-CoA + H+ + NADH in the cytosol. Acetoin dehydrogenase, encoded by (acuA and acuB and acuC) or (acoA and acoB and acoC and acoL).
Subsystem: Alternate Carbon, Butanediol Metabolism

- 1,4-Dihydroxy-2-naphthoate + All-trans-Heptaprenyl diphosphate + NAD+ → 2 Demethylmenaquinone 7 + CO2 + NADH + Diphosphate in the cytosol. 1 4 dihydroxy 2 naphthoate octaprenyltransferase, encoded by menA.
- 2 Demethylmenaquinone 7 + S-Adenosyl-L-methionine + NADPH → S-Adenosyl-L-homocysteine + Menaquinol 7 + NADP+ in the cytosol. S adenosylmethione2 demthylmenaquinone methyltransferase  menaquinone 7, encoded by menG.
Subsystem: Coenzymes and prosthetic groups

- 5-amino-1-(5-phospho-D-ribosyl)imidazole + ATP + CO2 + H2O → 5-amino-1-(5-phospho-D-ribosyl)imidazole-4-carboxylate + ADP + 2 H+ + Phosphate in the cytosol. Phosphoribosylaminoimidazole carboxylase  ATP dependent, encoded by purE and purK.
Subsystem: Purine metabolism (De novo)

- ATP + H2O → ADP + H+ + Phosphate in the cytosol. ATP maintenance requirement (EC 3.6.1.5, 3.6.3.34, 3.6.3.20, 3.6.3.53, 3.6.3.8, 3.6.3.32, 3.6.4.12, 3.6.3.48, 3.6.3.40, 3.6.3.9, 3.6.3.23, 3.6.3.22, 3.6.3.54, 3.6.3.1, 3.6.1.8, 3.6.3.29, 3.6.3.17, 3.6.3.50, 3.6.3.39, 3.6.3.19, 3.6.3.4, 3.6.3.35, 3.6.3.16, 3.6.4.4, 3.6.3.37, 3.6.4.8, 3.6.3.31, 3.6.3.6, 3.6.4.5, 3.6.3.52, 3.6.3.2, 3.6.3.14, 3.6.3.51, 3.6.3.25, 3.6.3.38, 3.6.3.33, 3.6.3.43, 3.6.4.10, 3.6.4.13, 3.6.3.3, 3.6.3.10, 3.6.3.24, 3.6.3.44, 3.6.3.15, 3.6.3.5, 3.6.1.3, 3.6.1.15, 3.6.4.2, 3.6.4.3, 3.6.3.42, 3.6.3.11, 3.6.3.28, 3.6.3.30, 3.6.4.1, 3.6.4.11, 3.6.3.47, 3.6.4.6, 3.6.3.36, 3.6.3.21, 3.6.3.12, 3.6.3.18, 3.6.3.26, 3.6.3.27, 3.6.3.7, 3.6.4.9, 3.6.4.7, 3.6.3.46, 3.6.3.41, 3.6.3.49), no gene assigned.
- 0.000367 10-Formyltetrahydrofolate + 0.266902 L-Alanine + 0.00467 AMP + 0.193021 L-Arginine + 0.147987 L-Asparagine + 0.148014 L-Aspartate + 105.053 ATP + 0.003205 Calcium + 5e-06 Cardiolipin B subtilis + 0.000251 CDP + 0.001042 CMP + 0.038902 CTP + 0.05699 L-Cysteine + 0.00011 Diglucosyl 1 2 diacylglycerol + 0.022982 DATP + 0.01738 DCTP + 0.017398 DGTP + 0.022899 DTTP + 0.00345 Iron (Fe3+) + 0.00018 GDP + 0.260335 L-Glutamine + 0.260378 L-Glutamate + 0.408288 Glycine + 0.000503 GMP + 0.003624 Glycerol teichoic acid n45 unlinked unsubstituted + 0.002347 Glycerol teichoic acid n45 unlinked D ala substituted + 0.001819 Glycerol teichoic acid n45 unlinked glucose substituted + 0.062667 GTP + 105 H2O + 0.081739 L-Histidine + 0.269905 L-Isoleucine + 0.706312 Potassium + 0.346445 L-Leucine + 7e-06 Lipoteichoic acid n24 linked glucose substituted + 6e-06 Lipoteichoic acid n24 linked N acetyl D glucosamine + 1.8e-05 Lipoteichoic acid n24 linked D alanine substituted + 1.5e-05 Lipoteichoic acid n24 linked unsubstituted + 0.323093 L-Lysine + 2.2e-05 Lysylphophatidylglycerol + 8.6e-05 Monoglucosyl 1 2 diacylglycerol + 0.113326 L-Methionine + 0.101714 Magnesium + 0.000266 Menaquinol 7 + 0.016164 NAD+ + 0.000934 NADP+ + 0.000216 NADPH + 0.101817 Peptidoglycan subunit of Bacillus subtilis + 0.000176 Phosphatidylglycerol B subtils + 0.175939 L-Phenylalanine + 0.000918 Diphosphate + 0.160642 L-Proline + 0.00056 Phosphatidylethanolamine B subtilis + 0.216213 L-Serine + 6.6e-05 Triglucosyl 1 2 diacylglycerol + 0.003112 Minor teichoic acid acetylgalactosamine glucose phosphate n30 + 0.186317 L-Threonine + 0.054336 L-Tryptophan + 0.110824 L-Tyrosine + 0.041501 UTP + 0.306734 L-Valine → 104.997 ADP + 105 H+ + 104.986 Phosphate in the cytosol. B subtilis biomass  demand, no gene assigned.
Subsystem: Biomass and maintenance functions

- D-Glyceraldehyde + H+ + NADPH → Glycerol + NADP+ in the cytosol. Alcohol dehydrogenase  glycerol  NADP (EC 1.1.1.372, 1.1.1.72, 1.1.1.21, 1.1.1.2), encoded by akrN or iolS. Closed in the default model.
Subsystem: Glycerolipid metabolism

- ADP [cytosol] + 4 H+ [extracellular space] + Phosphate [cytosol] → ATP [cytosol] + H2O [cytosol] + 3 H+ [cytosol]. ATP synthase (four protons for one ATP) (EC 3.6.3.14), encoded by atpI and atpB and atpE and atpF and atpH and atpA and atpG and atpD and atpC.
- H+ + NADPH + Oxidized thioredoxin → NADP+ + Reduced thioredoxin in the cytosol. Thioredoxin reductase (NADPH) (EC 1.8.1.9, 1.6.4.5), encoded by trxB or trxBB or ffoR.
Subsystem: Oxidative Phosphorylation

- ATP + Ammonium + UTP → ADP + CTP + 2 H+ + Phosphate in the cytosol. CTP synthase  NH3 (EC 6.3.4.2), encoded by pyrG.
- Ammonium + Thymine → 5-Methylcytosine + H2O + H+ in the cytosol. 5-Methylcytosine aminohydrolase (EC 3.5.4.1), encoded by tadA.
Subsystem: Nucleotide Metabolism

- 2 Hydrogen peroxide → 2 H2O + O2 in the cytosol. Catalase (EC 1.11.1.21, 1.11.1.6), encoded by katA or katE or katX.
Subsystem: ROS Detoxification

- Farnesyl diphosphate + Isopentenyl diphosphate → Geranylgeranyl diphosphate + Diphosphate in the cytosol. Farnesyltranstransferase (EC 2.5.1.29), no gene assigned.
Subsystem: Cholesterol metabolism

- ATP + Deoxyguanosine → ADP + DGMP + H+ in the cytosol. Deoxyguanosine kinase (EC 2.7.1.74, 2.7.1.145, 2.7.1.113), encoded by dgk.
- ATP + Deoxyadenosine → ADP + DAMP + H+ in the cytosol. Deoxyadenosine kinase (EC 2.7.1.74, 2.7.1.145, 2.7.1.76), encoded by dck. Closed in the default model.
Subsystem: Purine metabolism

- Geranylgeranyl diphosphate + Isopentenyl diphosphate → All trans Pentaprenyl diphosphate + Diphosphate in the cytosol. Geranylgeranyltranstransferase (EC 2.5.1.81), no gene assigned.
- Isopentenyl diphosphate + All trans Pentaprenyl diphosphate → All trans Hexaprenyl diphosphate + Diphosphate in the cytosol. Trans pentaprenyltranstransferase (EC 2.5.1.-), no gene assigned.
Subsystem: Terpenoid backbone biosynthesis

- Dihydroneopterin → 2 Amino 4 hydroxy 6 hydroxymethyl 7 8 dihydropteridine + Glycolaldehyde in the cytosol. Dihydroneopterin aldolase, encoded by folB.
Subsystem: Folate biosynthesis

- CO2 + H2O → H+ + Bicarbonate in the cytosol. HCO3 equilibration reaction (EC 4.2.1.1), no gene assigned.
Subsystem: Butanoate metabolism

- CTP + Glycerol 3-phosphate + H+ → CDPglycerol + Diphosphate in the cytosol. Glycerol-3-phosphate cytidylyltransferase (EC 2.7.7.39), encoded by tagD.
- All trans Hexaprenyl diphosphate + Isopentenyl diphosphate → All-trans-Heptaprenyl diphosphate + Diphosphate in the cytosol. Trans-hexaprenyltranstransferase (EC 2.5.1.-), encoded by hepS and hepT.
Subsystem: Teichoic acid biosynthesis

- Dihydroxyacetone phosphate + H+ + NADH → Glycerol 3-phosphate + NAD+ in the cytosol. Glycerol 3 phosphate dehydrogenase  NAD (EC 1.1.1.8, 1.1.1.94), encoded by gpsA.
Subsystem: Glycerophospholipid metabolism

- ATP + L-Glutamate + Ammonium → ADP + L-Glutamine + H+ + Phosphate in the cytosol. Glutamine synthetase (EC 6.3.1.2), encoded by glnA.
- L-Glutamate + H2O + NAD+ → 2-Oxoglutarate + H+ + NADH + Ammonium in the cytosol. Glutamate dehydrogenase  NAD (EC 1.4.1.3, 1.4.1.2, 1.4.1.4), encoded by gudB or rocG.
Subsystem: Glutamate metabolism

- Glycolate + O2 → Glyoxylate + Hydrogen peroxide in the cytosol. Glycolate oxidase (EC 1.1.3.15), encoded by glcD. Closed in the default model.
- Glyoxylate + H2O + NAD+ → 2 H+ + NADH + Oxalate in the cytosol. Glyoxylate oxidase, encoded by dhaS or aldY or aldX. Closed in the default model.
Subsystem: Glyoxylate and dicarboxylate metabolism

- L-Malate + NADP+ → CO2 + NADPH + Pyruvate in the cytosol. Malic enzyme (NADP) (EC 1.1.1.40), encoded by maeB.
- H2O + Diphosphate → H+ + 2 Phosphate in the cytosol. Inorganic diphosphatase (EC 3.6.1.1), encoded by ppaC.
Subsystem: Anaplerotic Reactions

- Cytosine + Alpha-D-Ribose 1-phosphate → Cytidine + Phosphate in the cytosol. Pyrimidine-nucleoside phosphorylase (cytosine) (EC 2.4.2.2), encoded by pdp.
Subsystem: Pyrimidine metabolism

- ATP + H+ + Sulfate → Adenosine 5'-phosphosulfate + Diphosphate in the cytosol. Sulfate adenylyltransferase (EC 2.7.7.4), encoded by sat.
Subsystem: Nucleotides

- FADH2 [cytosol] + 2 H+ [extracellular space] + Menaquinone 7 [cytosol] → FAD [cytosol] + 2 H+ [cytosol] + Menaquinol 7 [cytosol]. Succinate dehydrogenase, encoded by sdhC and sdhA and sdhB.
Subsystem: Carbohydrates and related molecules

- 4 H+ + 3 NADPH + Sulfite → 3 H2O + Hydrogen sulfide + 3 NADP+ in the cytosol. Sulfite reductase  NADPH2 (EC 1.8.1.2), encoded by cysI or cysJ.
Subsystem: Phosphate and sulfur

- UDP-N-acetyl-D-glucosamine → UDP N acetyl D galactosamine in the cytosol. UDP N acetylglucosamine 4 epimerase (EC 5.1.3.7, 5.1.3.2), encoded by ytcB or galE.
Subsystem: Aminosugars metabolism